Limonene and pinene degradation in Corynebacterium efficiens (strain DSM 44549 / YS-314 / AJ 12310 / JCM 11189 / NBRC 100395)
Subsystem of Path2Models BMID000000141071, a genome-scale metabolic model of Corynebacterium efficiens (strain DSM 44549 / YS-314 / AJ 12310 / JCM 11189 / NBRC 100395). It holds 3 reactions and 4 genes.
The model assigns no subsystems; reactions are grouped by the KEGG pathway of their KEGG reaction, so a group may be only a fragment of its pathway. Arrows are two-way because the pipeline did not curate directions.

1. alpha-Pinene dehydrogenase (MNXR60106_i), EC 1.14.-.-
   H2O + Myrtenol + an oxidized electron acceptor ⇌ AH2 + dioxygen + alpha-pinene  (intracellular)
   Genes: CE0562

2. alpha-Pinene monooxygenase (MNXR60109_i), EC 1.14.-.-
   H2O + pinocarveol ⇌ 2 H(+) + dioxygen + alpha-pinene + 2 e(-)  (intracellular)
   Genes: CE0562

3. Aldehyde:NAD+ oxidoreductase (MNXR4546_i), EC 1.2.1.3
   H2O + perillyl aldehyde + NAD(+) ⇌ 2 H(+) + NADH(2-) + perillate  (intracellular)
   Genes: CE0079 or CE0555 or CE2625

Genes: CE0562, CE0079, CE0555, CE2625